154 (SBRG/bigg_models): Cofactor and Prosthetic Group Biosynthesis (part 2 of 2)
Organism: an organism or community that the file does not name
225 reactions and 179 genes.

109. Coproporphyrinogen oxidase (O2 required), EC 1.3.3.3
   Coproporphyrinogen III + 2 H+ + O2 -> 2 H2O + 2 CO2 + Protoporphyrinogen IX  (cytosol)
   Genes: G2583_2967

110. Protoporphyrinogen oxidase (aerobic), EC 1.3.3.4
   1.5 O2 + Protoporphyrinogen IX -> 3 H2O + Protoporphyrin  (cytosol)
   Genes: G2583_4648

111. Protoporphyrinogen oxidase (anaerobic), EC 1.3.3.4
   3 Fumarate + Protoporphyrinogen IX -> Protoporphyrin + 3 Succinate  (cytosol)
   Genes: G2583_4648

112. Oxygen Independent coproporphyrinogen-III oxidase, EC 1.3.98.3, 1.3.99.22
   Coproporphyrinogen III + 2 S-Adenosyl-L-methionine -> 2 L-Methionine + Protoporphyrinogen IX + 2 CO2 + 2 5'-Deoxyadenosine  (cytosol)
   Genes: G2583_4667

113. O-Phospho-4-hydroxy-L-threonine:2-oxoglutarate aminotransferase, EC 2.6.1.52
   L-Glutamate + 2-Oxo-3-hydroxy-4-phosphobutanoate <-> 2-Oxoglutarate + O-Phospho-4-hydroxy-L-threonine  (cytosol)
   Genes: G2583_1142

114. 2-succinyl-5-enolpyruvyl-6-hydroxy-3-cyclohexene-1-carboxylate synthase, EC 2.2.1.9
   2-Oxoglutarate + Isochorismate + H+ -> CO2 + 2-succinyl-5-enolpyruvyl-6-hydroxy-3-cyclohexene-1-carboxylate  (cytosol)
   Genes: G2583_2805

115. 2-succinyl-6-hydroxy-2,4-cyclohexadiene 1-carboxylate synthase, EC 4.2.99.20
   2-succinyl-5-enolpyruvyl-6-hydroxy-3-cyclohexene-1-carboxylate -> Pyruvate + 2-Succinyl-6-hydroxy-2,4-cyclohexadiene-1-carboxylate  (cytosol)
   Genes: G2583_2804

116. O-succinylbenzoate-CoA synthase, EC 4.2.1.113
   2-Succinyl-6-hydroxy-2,4-cyclohexadiene-1-carboxylate -> H2O + o-Succinylbenzoate  (cytosol)
   Genes: G2583_2802

117. O-succinylbenzoate-CoA ligase, EC 6.2.1.26
   o-Succinylbenzoate + ATP + Coenzyme A -> AMP + Diphosphate + O-Succinylbenzoyl-CoA  (cytosol)
   Genes: G2583_2801

118. 1,4-dihydroxy-2-napthoyl-CoA synthase
   O-Succinylbenzoyl-CoA + H+ -> H2O + 1,4-dihydroxy-2-napthoyl-CoA  (cytosol)
   Genes: G2583_2803

119. 1,4-dihydroxy-2-napthoyl-CoA thioesterase
   H2O + 1,4-dihydroxy-2-napthoyl-CoA -> 1,4-Dihydroxy-2-naphthoate + H+ + Coenzyme A  (cytosol)
   Genes: G2583_0903

120. Naphthoate synthase, EC 4.1.3.36
   O-Succinylbenzoyl-CoA -> Coenzyme A + 1,4-Dihydroxy-2-naphthoate  (cytosol)
   Genes: G2583_2803

121. 4-Hydroxy-L-threonine synthase, EC 4.2.3, 4.2.3.1
   H2O + O-Phospho-4-hydroxy-L-threonine -> Phosphate + 4-Hydroxy-L-threonine  (cytosol)
   Genes: G2583_0004

122. 4-Hydroxy-L-threonine kinase, EC 2.7.1
   ATP + 4-Hydroxy-L-threonine -> H+ + O-Phospho-4-hydroxy-L-threonine + ADP  (cytosol)
   Genes: G2583_0003

123. 4-amino-2-methyl-5-phosphomethylpyrimidine synthetase
   H2O + 5-amino-1-(5-phospho-D-ribosyl)imidazole + Nicotinamide adenine dinucleotide -> 4-Amino-2-methyl-5-phosphomethylpyrimidine + 3 H+ + Nicotinamide adenine dinucleotide - reduced + 2 Formate  (cytosol)
   Genes: G2583_4812

124. Phosphomethylpyrimidine kinase, EC 2.7.4.7
   ATP + 4-Amino-2-methyl-5-phosphomethylpyrimidine -> 2-Methyl-4-amino-5-hydroxymethylpyrimidine diphosphate + ADP  (cytosol)
   Genes: G2583_2635

125. 2-Methyl-4-amino-5-hydroxymethylpyrimidine diphosphatase
   H2O + 2-Methyl-4-amino-5-hydroxymethylpyrimidine diphosphate -> Phosphate + 4-Amino-2-methyl-5-phosphomethylpyrimidine + H+  (cytosol)
   Genes: G2583_0558 or G2583_1410

126. Aspartate 1-decarboxylase, EC 4.1.1.11, 4.1.1.15
   L-Aspartate + H+ -> CO2 + beta-Alanine  (cytosol)
   Genes: G2583_0135

127. Pantothenate synthase, EC 6.3.2.1
   ATP + beta-Alanine + (R)-Pantoate -> AMP + Diphosphate + (R)-Pantothenate + H+  (cytosol)
   Genes: G2583_0137

128. Pantothenate kinase, EC 2.7.1.33
   ATP + (R)-Pantothenate -> H+ + D-4'-Phosphopantothenate + ADP  (cytosol)
   Genes: G2583_4789

129. Phosphopantothenate-cysteine ligase, EC 6.3.2.5
   D-4'-Phosphopantothenate + CTP + L-Cysteine -> CMP + Diphosphate + N-((R)-4-Phosphopantothenoyl)-L-cysteine + H+  (cytosol)
   Genes: G2583_4375

130. Phosphopantothenoylcysteine decarboxylase, EC 4.1.1.36
   N-((R)-4-Phosphopantothenoyl)-L-cysteine + H+ -> CO2 + Pantetheine 4'-phosphate  (cytosol)
   Genes: G2583_4375

131. Pantetheine-phosphate adenylyltransferase, EC 2.7.7.3
   ATP + Pantetheine 4'-phosphate + H+ -> Diphosphate + Dephospho-CoA  (cytosol)
   Genes: G2583_4370

132. Dephospho-CoA kinase, EC 2.7.1.24
   ATP + Dephospho-CoA -> ADP + H+ + Coenzyme A  (cytosol)
   Genes: G2583_0107

133. Triphosphoribosyl-dephospho-CoA synthase, EC 2.4.2.52
   ATP + Dephospho-CoA -> Adenine + 2'-(5''-triphosphoribosyl)-3'-dephospho-CoA  (cytosol)
   Genes: G2583_0777

134. L-aspartate oxidase
   L-Aspartate + Ubiquinone-8 -> H+ + Ubiquinol-8 + Iminoaspartate  (cytosol)
   Genes: G2583_3156

135. Quinolinate synthase, EC 2.5.1.72
   Iminoaspartate + Dihydroxyacetone phosphate -> 2 H2O + Phosphate + Quinolinate  (cytosol)
   Genes: G2583_0916

136. Nicotinate-nucleotide diphosphorylase (carboxylating), EC 2.4.2.19
   Quinolinate + 2 H+ + 5-Phospho-alpha-D-ribose 1-diphosphate -> Nicotinate D-ribonucleotide + Diphosphate + CO2  (cytosol)
   Genes: G2583_0113

137. Nicotinate-nucleotide dimethylbenzimidazole phosphoribosyltransferase, EC 2.4.2.21
   Nicotinate D-ribonucleotide + 5,6-Dimethylbenzimidazole -> H+ + N1-(5-Phospho-alpha-D-ribosyl)-5,6-dimethylbenzimidazole + Nicotinate  (cytosol)
   Genes: G2583_2501

138. Alpha-ribazole 5-phosphate phosphatase, EC 3.1.3.73
   H2O + N1-(5-Phospho-alpha-D-ribosyl)-5,6-dimethylbenzimidazole -> N1-(alpha-D-ribosyl)-5,6-dimethylbenzimidazole + Phosphate  (cytosol)
   Genes: G2583_0801

139. Adenosylcobalamin 5'-phosphate synthase, EC 2.7.8.26
   Adenosine-GDP-cobinamide + N1-(alpha-D-ribosyl)-5,6-dimethylbenzimidazole -> Adenosylcobalamin + H+ + GMP  (cytosol)
   Genes: G2583_2502

140. Cob(I)alamin adenosyltransferase, EC 2.5.1.17
   ATP + H+ + Cob(I)alamin <-> Adenosylcobalamin + Inorganic triphosphate  (cytosol)
   Genes: G2583_1609

141. Cobinamide adenyltransferase, EC 2.5.1.17
   ATP + Cobinamide + H+ <-> Inorganic triphosphate + Adenosyl cobinamide  (cytosol)
   Genes: G2583_1609

142. Adenosyl cobinamide kinase, EC 2.7.1.156
   ATP + Adenosyl cobinamide -> ADP + H+ + Adenosyl cobinamide phosphate  (cytosol)
   Genes: G2583_2503

143. Adenosyl cobinamide phosphate guanyltransferase, EC 2.7.7.62
   GTP + Adenosyl cobinamide phosphate + H+ -> Diphosphate + Adenosine-GDP-cobinamide  (cytosol)
   Genes: G2583_2503

144. Adenosylcobalamin phosphate synthase
   Adenosine-GDP-cobinamide + N1-(5-Phospho-alpha-D-ribosyl)-5,6-dimethylbenzimidazole -> Adenosylcobalamin-phosphate + GMP + H+  (cytosol)
   Genes: G2583_2502

145. Adenosylcobalamin phosphate phosphatase
   H2O [periplasm] + Adenosylcobalamin-phosphate [cytosol] -> Adenosylcobalamin [cytosol] + Phosphate [periplasm]
   Genes: G2583_0801

146. Nicotinic acid mononucleotide pyrophosphorylase, EC 6.3.4.21
   H2O + ATP + 5-Phospho-alpha-D-ribose 1-diphosphate + Nicotinate -> Nicotinate D-ribonucleotide + ADP + Diphosphate + Phosphate  (cytosol)
   Genes: G2583_1166

147. L-aspartate oxidase
   L-Aspartate + Menaquinone 8 -> H+ + Iminoaspartate + Menaquinol 8  (cytosol)
   Genes: G2583_3156

148. L-aspartate oxidase, EC 1.5.99
   Fumarate + L-Aspartate -> H+ + Succinate + Iminoaspartate  (cytosol)
   Genes: G2583_3156

149. L-aspartate oxidase, EC 1.4.3.16
   L-Aspartate + O2 -> H+ + Hydrogen peroxide + Iminoaspartate  (cytosol)
   Genes: G2583_3156

150. Chorismate pyruvate lyase, EC 4.1.3.40
   chorismate -> Pyruvate + 4-Hydroxybenzoate  (cytosol)
   Genes: G2583_4864

151. Cyclic pyranopterin monophosphate synthase, EC 4.1.99.18
   H2O + GTP -> cyclic pyranopterin monophosphate + Diphosphate  (cytosol)
   Genes: G2583_1009 and G2583_1011

152. 3,4-Dihydroxy-2-butanone-4-phosphate synthase, EC 4.1.99.12
   D-Ribulose 5-phosphate -> H+ + 3,4-dihydroxy-2-butanone 4-phosphate + Formate  (cytosol)
   Genes: G2583_3768

153. Riboflavin synthase, EC 2.5.1.78, 2.5.1.9
   4-(1-D-Ribitylamino)-5-aminouracil + 3,4-dihydroxy-2-butanone 4-phosphate -> 2 H2O + 6,7-Dimethyl-8-(1-D-ribityl)lumazine + Phosphate  (cytosol)
   Genes: G2583_2057

154. Riboflavin synthase, EC 2.5.1.9
   2 6,7-Dimethyl-8-(1-D-ribityl)lumazine -> 4-(1-D-Ribitylamino)-5-aminouracil + Riboflavin  (cytosol)
   Genes: G2583_0526

155. Flavin reductase, EC 1.5.1.30, 1.5.1.41
   Riboflavin + H+ + Nicotinamide adenine dinucleotide phosphate - reduced -> Reduced riboflavin + Nicotinamide adenine dinucleotide phosphate  (cytosol)
   Genes: G2583_4642 or (G2583_3413 and G2583_3414)

156. Flavin reductase (NAD), EC 1.5.1.36, 1.5.1.41
   Riboflavin + H+ + Nicotinamide adenine dinucleotide - reduced -> Reduced riboflavin + Nicotinamide adenine dinucleotide  (cytosol)
   Genes: G2583_4642

157. Riboflavin kinase, EC 2.7.1.26
   ATP + Riboflavin -> ADP + FMN + H+  (cytosol)
   Genes: G2583_0026

158. FMN adenylyltransferase, EC 2.7.7.2
   ATP + FMN + H+ -> Flavin adenine dinucleotide oxidized + Diphosphate  (cytosol)
   Genes: G2583_0026

159. FMN reductase, EC 1.5.1.-, 1.5.1.36, 1.5.1.39
   FMN + H+ + Nicotinamide adenine dinucleotide - reduced -> Nicotinamide adenine dinucleotide + Reduced FMN  (cytosol)
   Genes: G2583_1172 or G2583_4642

160. FMN reductase, EC 1.5.1.-, 1.5.1.38, 1.5.1.39
   FMN + H+ + Nicotinamide adenine dinucleotide phosphate - reduced -> Reduced FMN + Nicotinamide adenine dinucleotide phosphate  (cytosol)
   Genes: G2583_4642 or G2583_1172 or (G2583_3413 and G2583_3414)

161. 2,3-dihydroxybenzoylserine hydrolase
   H2O + 2,3-dihydroxybenzoylserine -> 2,3-Dihydroxybenzoate + L-Serine  (cytosol)

162. 2,3-dihydro-2,3-dihydroxybenzoate dehydrogenase, EC 1.3.1.28
   2,3-Dihydro-2,3-dihydroxybenzoate + Nicotinamide adenine dinucleotide <-> H+ + 2,3-Dihydroxybenzoate + Nicotinamide adenine dinucleotide - reduced  (cytosol)
   Genes: G2583_0759

163. 2,3-dihydroxybenzoate adenylate synthase, EC 2.7.7.58
   ATP + 2,3-Dihydroxybenzoate + H+ -> Diphosphate + (2,3-Dihydroxybenzoyl)adenylate  (cytosol)
   Genes: G2583_0757

164. Enterochelin synthase
   3 (2,3-Dihydroxybenzoyl)adenylate + 3 L-seryl-AMP -> 6 AMP + 9 H+ + Enterochelin  (cytosol)
   Genes: G2583_0745

165. (L-seryl)adenylate synthase
   ATP + H+ + L-Serine <-> Diphosphate + L-seryl-AMP  (cytosol)
   Genes: G2583_0749

166. 1-Deoxy-D-xylulose kinase, EC 2.7.1
   ATP + 1-deoxy-D-xylulose -> 1-deoxy-D-xylulose 5-phosphate + H+ + ADP  (cytosol)
   Genes: G2583_4306

167. Erythrose 4-phosphate dehydrogenase, EC 1.2.1.72
   H2O + D-Erythrose 4-phosphate + Nicotinamide adenine dinucleotide <-> 4-Phospho-D-erythronate + 2 H+ + Nicotinamide adenine dinucleotide - reduced  (cytosol)
   Genes: G2583_3581 or G2583_2226

168. Erythronate 4-phosphate (4per) dehydrogenase, EC 1.1.1.290
   4-Phospho-D-erythronate + Nicotinamide adenine dinucleotide <-> H+ + 2-Oxo-3-hydroxy-4-phosphobutanoate + Nicotinamide adenine dinucleotide - reduced  (cytosol)
   Genes: G2583_2857

169. FAD reductase, EC 1.5.1.36, 1.5.1.37, 1.5.1.45
   Flavin adenine dinucleotide oxidized + H+ + Nicotinamide adenine dinucleotide - reduced -> Nicotinamide adenine dinucleotide + Flavin adenine dinucleotide reduced  (cytosol)
   Genes: G2583_4642

170. FAD reductase, EC 1.5.1.30, 1.5.1.45
   H+ + Flavin adenine dinucleotide oxidized + Nicotinamide adenine dinucleotide phosphate - reduced -> Flavin adenine dinucleotide reduced + Nicotinamide adenine dinucleotide phosphate  (cytosol)
   Genes: G2583_3413 and G2583_3414

171. GDP diphosphokinase, EC 2.7.6.5
   ATP + GDP -> Guanosine 3',5'-bis(diphosphate) + AMP + H+  (cytosol)
   Genes: G2583_3436 or G2583_4386

172. Guanosine-3',5'-bis(diphosphate) 3'-diphosphatase, EC 3.1.7.2
   Guanosine 3',5'-bis(diphosphate) + H2O -> GDP + Diphosphate  (cytosol)
   Genes: G2583_4386

173. Glutathione hydralase (periplasmic), EC 3.4.19, 3.4.19.13
   H2O + Reduced glutathione -> L-Glutamate + Cys-Gly  (periplasm)
   Genes: G2583_4147

174. GTP cyclohydrolase I, EC 3.5.4.16
   GTP + H2O -> H+ + 2-Amino-4-hydroxy-6-(erythro-1,2,3-trihydroxypropyl)dihydropteridine triphosphate + Formate  (cytosol)
   Genes: G2583_2696

175. 6-carboxy-5,6,7,8-tetrahydropterin synthase, EC 4.1.2.50
   H2O + 2-Amino-4-hydroxy-6-(erythro-1,2,3-trihydroxypropyl)dihydropteridine triphosphate -> Inorganic triphosphate + Acetaldehyde + H+ + 6-carboxy-5,6,7,8-tetrahydropterin  (cytosol)
   Genes: G2583_3415

176. 7-deaza-7-carboxyguanine synthase, EC 4.3.99.3
   6-carboxy-5,6,7,8-tetrahydropterin + H+ -> 7-deaza-7-carboxyguanine + Ammonium  (cytosol)

177. 7-cyano-7-carbaguanine synthase, EC 6.3.4.20
   ATP + Ammonium + 7-deaza-7-carboxyguanine -> Phosphate + H2O + H+ + 7-cyano-7-carbaguanine + ADP  (cytosol)
   Genes: G2583_0556

178. 7-cyano-7-deazaguanine reductase, EC 1.7.1.13
   3 H+ + 7-cyano-7-carbaguanine + 2 Nicotinamide adenine dinucleotide phosphate - reduced -> 7-aminomethyl-7-deazaguanine + 2 Nicotinamide adenine dinucleotide phosphate  (cytosol)
   Genes: G2583_3447

179. Dihydroneopterin triphosphate 2'-epimerase, EC 5.1.99.
   2-Amino-4-hydroxy-6-(erythro-1,2,3-trihydroxypropyl)dihydropteridine triphosphate <-> dihydromonapterin-triphosphate  (cytosol)
   Genes: G2583_2840

180. Dihydroneopterin triphosphate pyrophosphatase, EC 3.6.1.67
   H2O + 2-Amino-4-hydroxy-6-(erythro-1,2,3-trihydroxypropyl)dihydropteridine triphosphate -> Diphosphate + H+ + Dihydroneopterin monophosphate  (cytosol)
   Genes: G2583_0103 or G2583_2317

181. Dihydroneopterin monophosphate dephosphorylase, EC 3.6.1, 3.6.1.-
   H2O + Dihydroneopterin monophosphate -> Phosphate + Dihydroneopterin  (cytosol)

182. Dihydroneopterin aldolase reversible, EC 4.1.2.25
   Dihydroneopterin <-> 6-hydroxymethyl dihydropterin + Glycolaldehyde  (cytosol)
   Genes: G2583_3782

183. 6-hydroxymethyl-dihydropterin pyrophosphokinase, EC 2.7.6.3
   ATP + 6-hydroxymethyl dihydropterin -> AMP + H+ + 6-hydroxymethyl-dihydropterin pyrophosphate  (cytosol)
   Genes: G2583_0146

184. Dihydroneopterin epimerase
   Dihydroneopterin <-> Dihydromonapterin  (cytosol)
   Genes: G2583_3782

185. Dihydromonapterin reductase
   Dihydromonapterin + Nicotinamide adenine dinucleotide phosphate - reduced + H+ -> Nicotinamide adenine dinucleotide phosphate + Tetrahydromonapterin  (cytosol)
   Genes: G2583_2000

186. GTP cyclohydrolase II (25drapp), EC 3.5.4.25
   3 H2O + GTP -> 2 H+ + Diphosphate + 2,5-Diamino-6-(ribosylamino)-4-(3H)-pyrimidinone 5'-phosphate + Formate  (cytosol)
   Genes: G2583_1618

187. Diaminohydroxyphosphoribosylaminopryrimidine deaminase (25drapp), EC 3.5.4.26
   H2O + H+ + 2,5-Diamino-6-(ribosylamino)-4-(3H)-pyrimidinone 5'-phosphate -> 5-Amino-6-(5'-phosphoribosylamino)uracil + Ammonium  (cytosol)
   Genes: G2583_0525

188. 5-amino-6-(5-phosphoribosylamino)uracil reductase, EC 1.1.1.193
   5-Amino-6-(5'-phosphoribosylamino)uracil + H+ + Nicotinamide adenine dinucleotide phosphate - reduced -> 5-Amino-6-(5'-phosphoribitylamino)uracil + Nicotinamide adenine dinucleotide phosphate  (cytosol)
   Genes: G2583_0525

189. Pyrimidine phosphatase, EC 3.1.3.-, 3.1.3.104
   H2O + 5-Amino-6-(5'-phosphoribitylamino)uracil -> Phosphate + 4-(1-D-Ribitylamino)-5-aminouracil  (cytosol)

190. GTP diphosphokinase, EC 2.7.6.5
   ATP + GTP -> Guanosine 3'-diphosphate 5'-triphosphate + H+ + AMP  (cytosol)
   Genes: G2583_3436

191. Guanosine 3'-diphosphate 5'-triphosphate 3'-diphosphatase, EC 3.1.7.2
   H2O + Guanosine 3'-diphosphate 5'-triphosphate -> GTP + Diphosphate  (cytosol)
   Genes: G2583_4386

192. Guanosine-5'-triphosphate,3'-diphosphate diphosphatase, EC 3.6.1.11, 3.6.1.40
   H2O + Guanosine 3'-diphosphate 5'-triphosphate -> Phosphate + H+ + Guanosine 3',5'-bis(diphosphate)  (cytosol)
   Genes: G2583_4572

193. Hydroxyethylthiazole kinase, EC 2.7.1.50
   ATP + 4-Methyl-5-(2-hydroxyethyl)-thiazole -> ADP + H+ + 4-Methyl-5-(2-phosphoethyl)-thiazole  (cytosol)
   Genes: G2583_2636

194. Hydroxymethylpyrimidine kinase (ATP), EC 2.7.1.49
   ATP + 4-Amino-5-hydroxymethyl-2-methylpyrimidine -> ADP + 4-Amino-2-methyl-5-phosphomethylpyrimidine + H+  (cytosol)
   Genes: G2583_2635 or G2583_2950

195. Isochorismate synthase, EC 5.4.4.2
   chorismate <-> Isochorismate  (cytosol)
   Genes: G2583_2806

196. Isochorismatase, EC 3.3.2.1
   H2O + Isochorismate -> 2,3-Dihydro-2,3-dihydroxybenzoate + Pyruvate  (cytosol)
   Genes: G2583_0758

197. ICHORSi
   chorismate -> Isochorismate  (cytosol)
   Genes: G2583_0756

198. Lipoyl(octanoyl) transferase
   Octanoyl-ACP (n-C8:0ACP) + H+ -> acyl carrier protein + octanoate (protein bound)  (cytosol)
   Genes: G2583_0793

199. Malonyl-CoA methyltransferase
   Malonyl-CoA + S-Adenosyl-L-methionine -> S-Adenosyl-L-homocysteine + malonyl-CoA methyl ester  (cytosol)
   Genes: G2583_1005

200. 3-Oxo-glutaryl-[ACP] methyl ester synthase
   Malonyl-[acyl-carrier protein] + malonyl-CoA methyl ester + H+ -> CO2 + 3-Oxo-glutaryl-[acyl-carrier protein] methyl ester + Coenzyme A  (cytosol)
   Genes: G2583_1351

201. 3-Oxo-glutaryl-[ACP] methyl ester reductase
   H+ + 3-Oxo-glutaryl-[acyl-carrier protein] methyl ester + Nicotinamide adenine dinucleotide phosphate - reduced -> 3-Hydroxyglutaryl-[acyl-carrier protein] methyl ester + Nicotinamide adenine dinucleotide phosphate  (cytosol)
   Genes: G2583_1353

202. 3-Oxo-glutaryl-[ACP] methyl ester dehydratase, EC 4.2.1.59
   3-Hydroxyglutaryl-[acyl-carrier protein] methyl ester -> H2O + Enoylglutaryl-[acyl-carrier protein] methyl ester  (cytosol)
   Genes: G2583_0183

203. Enoylglutaryl-[ACP] methyl ester reductase, EC 1.3.1.10
   Enoylglutaryl-[acyl-carrier protein] methyl ester + Nicotinamide adenine dinucleotide phosphate - reduced + H+ -> Glutaryl-[acyl-carrier protein] methyl ester + Nicotinamide adenine dinucleotide phosphate  (cytosol)
   Genes: G2583_1630

204. 3-Oxo-pimeloyl-[ACP] methyl ester synthase
   Malonyl-[acyl-carrier protein] + Glutaryl-[acyl-carrier protein] methyl ester + H+ -> 3-Oxo-pimeloyl-[acyl-carrier protein] methyl ester + CO2 + acyl carrier protein  (cytosol)
   Genes: G2583_2860

205. 3-Oxo-pimeloyl-[ACP] methyl ester reductase
   3-Oxo-pimeloyl-[acyl-carrier protein] methyl ester + Nicotinamide adenine dinucleotide phosphate - reduced + H+ -> Nicotinamide adenine dinucleotide phosphate + 3-Hydroxypimeloyl-[acyl-carrier protein] methyl ester  (cytosol)
   Genes: G2583_1353

206. 3-Oxo-pimeloyl-[ACP] methyl ester dehydratase, EC 4.2.1.59
   3-Hydroxypimeloyl-[acyl-carrier protein] methyl ester -> Enoylpimeloyl-[acyl-carrier protein] methyl ester + H2O  (cytosol)
   Genes: G2583_0183

207. Enoylpimeloyl-[ACP] methyl ester reductase, EC 1.3.1.10
   Enoylpimeloyl-[acyl-carrier protein] methyl ester + H+ + Nicotinamide adenine dinucleotide phosphate - reduced -> Pimeloyl-[acyl-carrier protein] methyl ester + Nicotinamide adenine dinucleotide phosphate  (cytosol)
   Genes: G2583_1630

208. Pimeloyl-[ACP] methyl ester esterase, EC 3.1.1.85
   Pimeloyl-[acyl-carrier protein] methyl ester + H2O -> Pimeloyl-[acyl-carrier protein] + Methanol  (cytosol)
   Genes: G2583_4109

209. 3-methyl-2-oxobutanoate hydroxymethyltransferase, EC 2.1.2.11
   H2O + 3-Methyl-2-oxobutanoate + 5,10-Methylenetetrahydrofolate -> 5,6,7,8-Tetrahydrofolate + 2-Dehydropantoate  (cytosol)
   Genes: G2583_0138

210. 2-dehydropantoate 2-reductase, EC 1.1.1.169
   2-Dehydropantoate + Nicotinamide adenine dinucleotide phosphate - reduced + H+ -> Nicotinamide adenine dinucleotide phosphate + (R)-Pantoate  (cytosol)
   Genes: G2583_0537 or G2583_4568

211. NAD diphosphatase, EC 3.6.1.22, 3.6.1.9
   H2O + Nicotinamide adenine dinucleotide -> AMP + 2 H+ + NMN  (cytosol)
   Genes: G2583_4814 or G2583_2943

212. Nicotinamide-nucleotide adenylyltransferase, EC 2.7.7.1, 2.7.7.18
   ATP + NMN + H+ -> Diphosphate + Nicotinamide adenine dinucleotide  (cytosol)
   Genes: G2583_5249 or G2583_0802

213. Nicotinamide-nucleotide amidase, EC 3.5.1.42
   H2O + NMN -> Nicotinate D-ribonucleotide + Ammonium  (cytosol)

214. NMN nucleosidase, EC 3.2.2.14
   H2O + NMN -> Nicotinamide + alpha-D-Ribose 5-phosphate + H+  (cytosol)

215. Nicotinamidase, EC 3.5.1.19
   H2O + Nicotinamide -> Nicotinate + Ammonium  (cytosol)
   Genes: G2583_2215

216. NAD kinase, EC 2.7.1.23
   ATP + Nicotinamide adenine dinucleotide -> ADP + H+ + Nicotinamide adenine dinucleotide phosphate  (cytosol)
   Genes: G2583_3196

217. NAD nucleosidase, EC 3.2.2.5, 3.2.2.6, 3.5.1.-
   H2O + Nicotinamide adenine dinucleotide -> ADPribose + Nicotinamide + H+  (cytosol)

218. NADP phosphatase, EC 3.1.3.-, 3.1.3.1, 3.1.3.2
   Nicotinamide adenine dinucleotide phosphate + H2O -> Phosphate + Nicotinamide adenine dinucleotide  (cytosol)

219. NAD synthase (nh3), EC 6.3.1.5, 6.3.5.1
   ATP + Deamino-NAD+ + Ammonium -> Diphosphate + AMP + Nicotinamide adenine dinucleotide + H+  (cytosol)
   Genes: G2583_2186

220. Thiamine kinase, EC 2.7.1.89
   ATP + Thiamin -> ADP + H+ + Thiamin monophosphate  (cytosol)
   Genes: G2583_1366

221. Tyrosine lyase, EC 4.1.99.19
   S-Adenosyl-L-methionine + Nicotinamide adenine dinucleotide phosphate - reduced + L-Tyrosine -> L-Methionine + p-Cresol + H+ + Nicotinamide adenine dinucleotide phosphate + 5'-Deoxyadenosine + dehydroglycine  (cytosol)
   Genes: G2583_4808

222. Biotin sulfoxide reductase
   d-biotin d-sulfoxide + Nicotinamide adenine dinucleotide - reduced + H+ -> H2O + Nicotinamide adenine dinucleotide + Biotin  (cytosol)
   Genes: G2583_4293

223. Nmn hydrolysis, EC 3.1.3.-, 3.1.3.5
   NMN + H2O -> Phosphate + N-Ribosylnicotinamide  (extracellular)
   Genes: G2583_3415

224. Ribosylnicotinamide kinase, EC 2.7.1.22
   ATP + N-Ribosylnicotinamide -> ADP + H+ + NMN  (cytosol)
   Genes: G2583_5249

225. Biotin sulfoxide reductase, EC 1.-.-.-
   d-biotin d-sulfoxide + H+ + Nicotinamide adenine dinucleotide phosphate - reduced -> H2O + Nicotinamide adenine dinucleotide phosphate + Biotin  (cytosol)
   Genes: G2583_4293